GCA_900475675.1 (dienerlab/2026_strain_course): 4-sulfocatechol degradation
Organism: an organism or community that the file does not name
3 reactions and 2 genes.

- H+ + NADH + Maleylacetate => NAD + 3-Oxoadipate in the cytosol. 3-oxoadipate:NAD+ oxidoreductase (EC 1.3.1.32), encoded by LS483403_1_545 or LS483403_1_648. KEGG R02988; MetaNetX MNXR107871.
- H+ + NADPH + Maleylacetate => NADP + 3-Oxoadipate in the cytosol. 3-oxoadipate:NADP+ oxidoreductase (EC 1.3.1.32), encoded by LS483403_1_545 or LS483403_1_648. KEGG R02989; MetaNetX MNXR107872.
- H+ + NADH + 5-Methylmaleylacetate => NAD + 2-Methyl-3-oxoadipate in the cytosol. maleylacetate reductase (EC 1.3.1.32), encoded by LS483403_1_545 or LS483403_1_648.